Transport in an organism or community that the file does not name
Subsystem of (bigg2-saur)-(iSB619).seqplus (SystemsBioinformatics/metadraft), a genome-scale metabolic model of an organism or community that the file does not name. It holds 86 reactions and 114 genes.

reaction | equation | compartment | EC | gene rule | PMID
GLCpts: D-glucose transport via PEP:Pyr PTS | Phosphoenolpyruvate [cytosol] + D-Glucose [extracellular space] -> D-Glucose 6-phosphate [cytosol] + Pyruvate [cytosol] | several | - | SA_RS01095 and SA_RS07120 and (SA_RS13335 or SA_RS01375) | -
GLYBt2r: Glycine betaine transport via proton symport, reversible | Glycine betaine [extracellular space] + H+ [extracellular space] <-> Glycine betaine [cytosol] + H+ [cytosol] | several | - | SA_RS11445 or SA_RS06725 | -
TRPt2r: L tryptophan reversible transport via proton symport | L-Tryptophan [extracellular space] + H+ [extracellular space] <-> H+ [cytosol] + L-Tryptophan [cytosol] | several | - | - | -
SUCpts: Sucrose transport via PEP:Pyr PTS | Phosphoenolpyruvate [cytosol] + Sucrose [extracellular space] -> Pyruvate [cytosol] + Sucrose 6-phosphate [cytosol] | several | - | SA_RS12445 | -
SALCpts: Salicin transport via PEP:Pyr PTS | Phosphoenolpyruvate [cytosol] + Salicin [extracellular space] -> Pyruvate [cytosol] + Salicin 6-phosphate [cytosol] | several | - | SA_RS01495 | -
LYSt2r: L lysine reversible transport via proton symport | L-Lysine [extracellular space] + H+ [extracellular space] <-> H+ [cytosol] + L-Lysine [cytosol] | several | - | SA_RS06640 or SA_RS08475 | -
PIt7: Phosphate transport in/out via three Na+ symporter | Phosphate [extracellular space] + 3 Sodium [extracellular space] <-> 3 Sodium [cytosol] + Phosphate [cytosol] | several | - | SA_RS00660 | -
ETOHt: Ethanol reversible transport | Ethanol [extracellular space] <-> Ethanol [cytosol] | several | - | - | -
VALt2r: L valine reversible transport via proton symport | L-Valine [extracellular space] + H+ [extracellular space] <-> H+ [cytosol] + L-Valine [cytosol] | several | - | SA_RS07035 or SA_RS01075 | -
VALabc: L-valine transport via ABC system | L-Valine [extracellular space] + H2O [cytosol] + ATP [cytosol] -> Phosphate [cytosol] + L-Valine [cytosol] + ADP [cytosol] + H+ [cytosol] | several | - | - | -
THMabc: Thiamine transport via ABC system | H2O [cytosol] + ATP [cytosol] + Thiamin [extracellular space] -> Thiamin [cytosol] + Phosphate [cytosol] + ADP [cytosol] + H+ [cytosol] | several | - | - | -
CYSabc: L-cysteine transport via ABC system | H2O [cytosol] + ATP [cytosol] + L-Cysteine [extracellular space] -> Phosphate [cytosol] + L-Cysteine [cytosol] + ADP [cytosol] + H+ [cytosol] | several | 3.6.3.21 | - | -
Cut1: Copper export via ATPase | H2O [cytosol] + Cu2+ [cytosol] + ATP [cytosol] -> Phosphate [cytosol] + H+ [cytosol] + ADP [cytosol] + Cu2+ [extracellular space] | several | 3.6.3, 3.6.3.4 | SA_RS13435 | -
PROt4: Na+/Proline-L symporter | L-Proline [extracellular space] + Sodium [extracellular space] -> Sodium [cytosol] + L-Proline [cytosol] | several | - | SA_RS09865 | -
THMDt4: Thymidine transport in via sodium symport | Thymidine [extracellular space] + Sodium [extracellular space] -> Thymidine [cytosol] + Sodium [cytosol] | several | - | SA_RS03445 or SA_RS01745 or SA_RS02820 | -
NO3t7: Nitrate transport in via nitrite antiport | Nitrate [extracellular space] + Nitrite [cytosol] -> Nitrite [extracellular space] + Nitrate [cytosol] | several | - | SA_RS12490 | -
PHEt2r: L phenylalanine reversible transport via proton symport | L-Phenylalanine [extracellular space] + H+ [extracellular space] <-> H+ [cytosol] + L-Phenylalanine [cytosol] | several | - | - | -
CIT_Mgt: Citrate-Mg transport in via proton symport | Citrate-Mg [extracellular space] + H+ [extracellular space] -> H+ [cytosol] + Citrate-Mg [cytosol] | several | - | SA_RS13805 | -
URIt4: Uridine transport in via sodium symport | Uridine [extracellular space] + Sodium [extracellular space] -> Sodium [cytosol] + Uridine [cytosol] | several | - | SA_RS03445 or SA_RS01745 or SA_RS02820 | -
CO2t: CO2 transporter via diffusion | CO2 [extracellular space] <-> CO2 [cytosol] | several | - | - | -
ILEt2r: L isoleucine reversible transport via proton symport | L-Isoleucine [extracellular space] + H+ [extracellular space] <-> L-Isoleucine [cytosol] + H+ [cytosol] | several | - | SA_RS07035 or SA_RS01075 | -
SPMDabc: Spermidine transport via ABC system | Spermidine [extracellular space] + H2O [cytosol] + ATP [cytosol] -> Phosphate [cytosol] + Spermidine [cytosol] + ADP [cytosol] + H+ [cytosol] | several | 3.6.3.31 | SA_RS05390 and SA_RS05395 and SA_RS05385 and SA_RS05380 | -
UREAt: Urea transport via facilitate diffusion | Urea [extracellular space] <-> Urea [cytosol] | several | - | SA_RS06440 or SA_RS11960 | -
ADNt2: Adenosine transport in via proton symport | Adenosine [extracellular space] + H+ [extracellular space] -> H+ [cytosol] + Adenosine [cytosol] | several | - | - | -
NCAMUP: Nicotinamide acid uptake | Nicotinamide [extracellular space] -> Nicotinamide [cytosol] | several | - | - | -
THRt2r: L threonine reversible transport via proton symport | H+ [extracellular space] + L-Threonine [extracellular space] -> L-Threonine [cytosol] + H+ [cytosol] | several | - | - | -
THMDt2: Thymidine transport in via proton symport | H+ [extracellular space] + Thymidine [extracellular space] -> Thymidine [cytosol] + H+ [cytosol] | several | - | - | -
CSNt2: Cytosine transport in via proton symport | H+ [extracellular space] + Cytosine [extracellular space] -> Cytosine [cytosol] + H+ [cytosol] | several | - | - | -
MALTabc: Maltose transport via ABC system | H2O [cytosol] + Maltose [extracellular space] + ATP [cytosol] -> ADP [cytosol] + Phosphate [cytosol] + Maltose [cytosol] + H+ [cytosol] | several | 3.6.3.19 | SA_RS01215 and SA_RS01230 and SA_RS01225 and SA_RS01220 | -
DALAt2r: D-alanine transport via proton symport | D-Alanine [extracellular space] + H+ [extracellular space] <-> H+ [cytosol] + D-Alanine [cytosol] | several | - | SA_RS06765 or SA_RS04925 | -
PROabc: L-proline transport via ABC system | L-Proline [extracellular space] + H2O [cytosol] + ATP [cytosol] -> Phosphate [cytosol] + L-Proline [cytosol] + ADP [cytosol] + H+ [cytosol] | several | - | (SA_RS12840 and SA_RS12845 and SA_RS12835 and SA_RS12830) or (SA_RS03860 and SA_RS03855) | -
SERabc: L-serine transport via ABC system | H2O [cytosol] + ATP [cytosol] + L-Serine [extracellular space] -> L-Serine [cytosol] + Phosphate [cytosol] + ADP [cytosol] + H+ [cytosol] | several | - | SA2226 and SA2227 and SA_RS08555 | -
MNt2: Manganese transport in via proton symport | H+ [extracellular space] + Mn2+ [extracellular space] -> Mn2+ [cytosol] + H+ [cytosol] | several | - | SA_RS05410 | -
CYTDt4: Cytidine transport in via sodium symport | Cytidine [extracellular space] + Sodium [extracellular space] -> Sodium [cytosol] + Cytidine [cytosol] | several | - | SA_RS03445 or SA_RS01745 or SA_RS02820 | -
ZNabc: Zinc transport via ABC system | Zinc [extracellular space] + H2O [cytosol] + ATP [cytosol] -> Zinc [cytosol] + Phosphate [cytosol] + ADP [cytosol] + H+ [cytosol] | several | 3.6.3.5 | (SA_RS07835 and SA_RS07830) or SA_RS12580 or (SA_RS03385 and SA_RS03380 and SA_RS03390) | -
NAt3_1_copy2: Sodium proton antiporter  HNA is 11 | Sodium [cytosol] + H+ [extracellular space] <-> H+ [cytosol] + Sodium [extracellular space] | several | - | SA_RS12170 or SA_RS12035 | -
COabc: Cobalt transport via ABC system | H2O [cytosol] + Co2+ [extracellular space] + ATP [cytosol] -> ADP [cytosol] + Phosphate [cytosol] + Co2+ [cytosol] + H+ [cytosol] | several | - | (SA_RS14170 and SA_RS14165) or (SA_RS05255 and SA_RS05250) or (SA2020 and SA_RS11625 and SA_RS11615) | -
TREpts: Trehalose transport via PEP:Pyr PTS | Phosphoenolpyruvate [cytosol] + Trehalose [extracellular space] -> Pyruvate [cytosol] + Alpha,alpha'-Trehalose 6-phosphate [cytosol] | several | 2.7.1.69 | SA_RS02460 | -
ALAabc: L-alanine transport via ABC system | L-Alanine [extracellular space] + H2O [cytosol] + ATP [cytosol] -> Phosphate [cytosol] + L-Alanine [cytosol] + ADP [cytosol] + H+ [cytosol] | several | - | SA2226 and SA2227 and SA_RS08555 | -
ALAt2r: L alanine reversible transport via proton symport | L-Alanine [extracellular space] + H+ [extracellular space] <-> H+ [cytosol] + L-Alanine [cytosol] | several | - | SA_RS06765 or SA_RS04925 | -
GLUt2r_copy1: L glutamate transport via proton symport  reversible | H+ [extracellular space] + L-Glutamate [extracellular space] -> L-Glutamate [cytosol] + H+ [cytosol] | several | - | SA_RS12470 | -
GLUt2r_copy2: L glutamate transport via proton symport  reversible | H+ [extracellular space] + L-Glutamate [extracellular space] <-> L-Glutamate [cytosol] + H+ [cytosol] | several | - | SA_RS12470 or SA_RS12265 | -
URAt2: Uracil transport in via proton symport | H+ [extracellular space] + Uracil [extracellular space] -> H+ [cytosol] + Uracil [cytosol] | several | - | SA_RS05925 | -
ACGApts: N-Acetyl-D-glucosamine transport via PEP:Pyr PTS | N-Acetyl-D-glucosamine [extracellular space] + Phosphoenolpyruvate [cytosol] -> Pyruvate [cytosol] + N-Acetyl-D-glucosamine 6-phosphate [cytosol] | several | - | SA_RS08720 | -
CRNabc: L-carnitine transport via ABC system | H2O [cytosol] + ATP [cytosol] + L-Carnitine [extracellular space] -> ADP [cytosol] + Phosphate [cytosol] + L-Carnitine [cytosol] + H+ [cytosol] | several | - | (SA_RS12840 and SA_RS12845 and SA_RS12835 and SA_RS12830) or (SA_RS03860 and SA_RS03855) | -
PIabc: Phosphate transport via ABC system | Phosphate [extracellular space] + H2O [cytosol] + ATP [cytosol] -> 2 Phosphate [cytosol] + ADP [cytosol] + H+ [cytosol] | several | 3.6.3.27 | SA_RS06925 and SA_RS06920 and SA_RS06930 and SA_RS06935 | -
GLYC3Pt6: Glycerol-3-phosphate : phosphate antiporter | Phosphate [cytosol] + Glycerol 3-phosphate [extracellular space] -> Glycerol 3-phosphate [cytosol] + Phosphate [extracellular space] | several | - | SA_RS01865 | -
METabc: L-methionine transport via ABC system | H2O [cytosol] + L-Methionine [extracellular space] + ATP [cytosol] -> ADP [cytosol] + Phosphate [cytosol] + L-Methionine [cytosol] + H+ [cytosol] | several | - | - | -
LACpts: Lactose transport via PEP:Pyr PTS | Lactose [extracellular space] + Phosphoenolpyruvate [cytosol] -> Pyruvate [cytosol] + Lactose-6-phosphate [cytosol] | several | - | SA_RS11470 and SA_RS11475 | -
XANt2: Xanthine transport in via proton symport | Xanthine [extracellular space] + H+ [extracellular space] -> H+ [cytosol] + Xanthine [cytosol] | several | - | SA_RS02140 | -
XANt: Xanthine reversible transport | Xanthine [extracellular space] <-> Xanthine [cytosol] | several | - | SA_RS02140 | -
GLYabc: Glycine transport via ABC system | Glycine [extracellular space] + H2O [cytosol] + ATP [cytosol] -> Glycine [cytosol] + Phosphate [cytosol] + ADP [cytosol] + H+ [cytosol] | several | - | SA2226 and SA2227 and SA_RS08555 | -
GALTpts: Galactitol transport via PEP:Pyr PTS | Phosphoenolpyruvate [cytosol] + Galactitol [extracellular space] -> Pyruvate [cytosol] + Galactitol 1-phosphate [cytosol] | several | - | SA_RS01395 and SA_RS01400 and SA_RS01405 | -
LEUt2r: L leucine reversible transport via proton symport | H+ [extracellular space] + L-Leucine [extracellular space] <-> L-Leucine [cytosol] + H+ [cytosol] | several | - | SA_RS07035 or SA_RS01075 | -
BTNt2i: Biotin uptake | H+ [extracellular space] + Biotin [extracellular space] -> Biotin [cytosol] + H+ [cytosol] | several | - | - | -
NAt3_2: Sodium proton antiporter (H:NA is 2) | Sodium [cytosol] + 2 H+ [extracellular space] -> 2 H+ [cytosol] + Sodium [extracellular space] | several | - | SA_RS03370 or SA_RS12785 or SA_RS04585 | -
D_LACt2: D lactate transport via proton symport | D-Lactate [extracellular space] + H+ [extracellular space] <-> H+ [cytosol] + D-Lactate [cytosol] | several | - | - | -
NIabc: Nickel transport via ABC system | Nickel [extracellular space] + H2O [cytosol] + ATP [cytosol] -> Phosphate [cytosol] + Nickel [cytosol] + ADP [cytosol] + H+ [cytosol] | several | 3.6.3.24 | (SA_RS01345 and SA_RS01340 and SA_RS01335) or SA_RS14235 | -
HDCAt2: Hexadecanoate transport via proton symport | Hexadecanoate (n-C16:0) [extracellular space] + H+ [extracellular space] -> Hexadecanoate (n-C16:0) [cytosol] + H+ [cytosol] | several | - | - | -
MG2abc: Magnesium transport via ABC system | Magnesium [extracellular space] + H2O [cytosol] + ATP [cytosol] -> Phosphate [cytosol] + ADP [cytosol] + H+ [cytosol] + Magnesium [cytosol] | several | 3.6.3.2 | SA_RS12440 | -
NAt3_15: Sodium proton antiporter (H:NA is 1.5) | 2 Sodium [cytosol] + 3 H+ [extracellular space] -> 3 H+ [cytosol] + 2 Sodium [extracellular space] | several | - | SA_RS03370 or SA_RS12785 or SA_RS04585 | -
GLYC3Pabc: Sn-Glycerol 3-phosphate transport via ABC system | H2O [cytosol] + ATP [cytosol] + Glycerol 3-phosphate [extracellular space] -> Glycerol 3-phosphate [cytosol] + Phosphate [cytosol] + ADP [cytosol] + H+ [cytosol] | several | 3.6.3.20 | SA_RS01215 and SA_RS01230 and SA_RS01225 and SA_RS01220 | -
GLUabc: L-glutamate transport via ABC system | L-Glutamate [extracellular space] + H2O [cytosol] + ATP [cytosol] -> L-Glutamate [cytosol] + Phosphate [cytosol] + ADP [cytosol] + H+ [cytosol] | several | 3.6.3.21 | SA_RS09460 and SA_RS09465 | -
ACNAMt2: N-acetylneuraminate proton symport | N-Acetylneuraminate [extracellular space] + H+ [extracellular space] -> N-Acetylneuraminate [cytosol] + H+ [cytosol] | several | - | SA_RS03085 | -
RIBabc: D-ribose transport via ABC system | D-Ribose [extracellular space] + H2O [cytosol] + ATP [cytosol] -> D-Ribose [cytosol] + Phosphate [cytosol] + ADP [cytosol] + H+ [cytosol] | several | 3.6.3.17 | SA_RS01530 and SA_RS01525 | -
NACt: Nicotinic acid transport | Nicotinate [extracellular space] -> Nicotinate [cytosol] | several | - | - | -
HISabc: L-histidine transport via ABC system | L-Histidine [extracellular space] + H2O [cytosol] + ATP [cytosol] -> Phosphate [cytosol] + L-Histidine [cytosol] + ADP [cytosol] + H+ [cytosol] | several | 3.6.3.21 | - | -
MOBDabc: Molybdate transport via ABC system | Molybdate [extracellular space] + H2O [cytosol] + ATP [cytosol] -> Molybdate [cytosol] + Phosphate [cytosol] + ADP [cytosol] + H+ [cytosol] | several | 3.6.3.29 | SA_RS11925 and SA_RS11920 and SA_RS11915 | -
ILEabc: L-isoleucine transport via ABC system | L-Isoleucine [extracellular space] + H2O [cytosol] + ATP [cytosol] -> Phosphate [cytosol] + L-Isoleucine [cytosol] + ADP [cytosol] + H+ [cytosol] | several | - | - | -
GLYBabc: Glycine betaine transport via ABC system | H2O [cytosol] + ATP [cytosol] + Glycine betaine [extracellular space] -> ADP [cytosol] + Phosphate [cytosol] + Glycine betaine [cytosol] + H+ [cytosol] | several | - | (SA_RS12840 and SA_RS12845 and SA_RS12835 and SA_RS12830) or (SA_RS03860 and SA_RS03855) | -
CHLabc: Choline transport via ABC system | Choline [extracellular space] + H2O [cytosol] + ATP [cytosol] -> Phosphate [cytosol] + Choline [cytosol] + ADP [cytosol] + H+ [cytosol] | several | - | (SA_RS12840 and SA_RS12845 and SA_RS12835 and SA_RS12830) or (SA_RS03860 and SA_RS03855) | -
CHLt2: Choline transport via proton symport | Choline [extracellular space] + H+ [extracellular space] <-> H+ [cytosol] + Choline [cytosol] | several | - | SA_RS13780 | -
MNabc: Manganese transport via ABC system | Mn2+ [extracellular space] + H2O [cytosol] + ATP [cytosol] -> Mn2+ [cytosol] + Phosphate [cytosol] + ADP [cytosol] + H+ [cytosol] | several | 3.6.3.35 | (SA_RS07835 and SA_RS07830) or SA_RS12580 or (SA_RS03385 and SA_RS03380 and SA_RS03390) | -
TYRt2r: L tyrosine reversible transport via proton symport | L-Tyrosine [extracellular space] + H+ [extracellular space] <-> H+ [cytosol] + L-Tyrosine [cytosol] | several | - | - | -
GUAt2r: Guanine reversible transport via proton symport | H+ [extracellular space] + Guanine [extracellular space] -> Guanine [cytosol] + H+ [cytosol] | several | - | - | -
O2t: O2 transport  diffusion | O2 [extracellular space] -> O2 [cytosol] | several | - | - | -
NAt3_1_copy1: Sodium proton antiporter  HNA is 11 | Sodium [cytosol] + H+ [extracellular space] -> H+ [cytosol] + Sodium [extracellular space] | several | - | (SA_RS03355 or SA_RS04610) and (SA_RS04625 or SA_RS03340) and (SA_RS03350 or SA_RS04615) and (SA_RS03365 or SA_RS04600) and (SA_RS03345 or SA_RS04620) and SA_RS04630 and (SA_RS04605 or SA_RS03360) | -
AKGMAL: Alpha ketoglutaratemalate transporter | 2-Oxoglutarate [cytosol] + L-Malate [extracellular space] <-> L-Malate [cytosol] + 2-Oxoglutarate [extracellular space] | several | - | SA_RS14220 | -
LEUabc: L-leucine transport via ABC system | H2O [cytosol] + ATP [cytosol] + L-Leucine [extracellular space] -> L-Leucine [cytosol] + Phosphate [cytosol] + ADP [cytosol] + H+ [cytosol] | several | - | - | -
L_LACt2r: L lactate reversible transport via proton symport | L-Lactate [extracellular space] + H+ [extracellular space] <-> H+ [cytosol] + L-Lactate [cytosol] | several | - | SA_RS12380 or SA_RS00685 | -
ASPabc: L-aspartate transport via ABC system | L-Aspartate [extracellular space] + H2O [cytosol] + ATP [cytosol] -> Phosphate [cytosol] + L-Aspartate [cytosol] + ADP [cytosol] + H+ [cytosol] | several | 3.6.3.21 | - | -
LYSabc: L-lysine transport via ABC system | L-Lysine [extracellular space] + H2O [cytosol] + ATP [cytosol] -> Phosphate [cytosol] + ADP [cytosol] + H+ [cytosol] + L-Lysine [cytosol] | several | 3.6.3.21 | SA_RS06640 or SA_RS08475 | -
HEMEti: Heme transport via ABC system | H2O [cytosol] + ATP [cytosol] + Protoheme [extracellular space] -> Protoheme [cytosol] + Phosphate [cytosol] + ADP [cytosol] + H+ [cytosol] | several | 3.6.3.41 | - | -
Kt2r: Potassium reversible transport  via proton symport | Potassium [extracellular space] + H+ [extracellular space] <-> H+ [cytosol] + Potassium [cytosol] | several | - | SA_RS05320 | -
NH4t4: Ammonium transport out via K+ antiport | Ammonium [extracellular space] + Potassium [cytosol] -> Potassium [extracellular space] + Ammonium [cytosol] | several | - | SA_RS10610 | -
Kabc: Potassium ABC transporter | Potassium [extracellular space] + H2O [cytosol] + ATP [cytosol] -> Phosphate [cytosol] + Potassium [cytosol] + ADP [cytosol] + H+ [cytosol] | several | 3.6.3.10, 3.6.3.12 | (SA_RS10810 or SA0071) and (SA_RS00490 or SA_RS10820) and (SA_RS00495 or SA_RS10815) | -